MetaCyc:glycolysis I (from glucose 6-phosphate) in an organism or community that the file does not name
Subsystem of Model Exported from COBRA Toolbox (emilpaulitz/PCM), a genome-scale metabolic model of an organism or community that the file does not name. It holds 10 reactions and 23 genes.

1. 2-phospho-D-glycerate hydro-lyase (phosphoenolpyruvate-forming) (R00658), EC 4.2.1.11
   2-Phosphoglycerate ⇌ H2O, water + Phosphoenolpyruvate  (chloroplast)
   Genes: LOC115709404 or lcl_NC_044372.1_prot_XP_030493361.1_1262

2. D-Fructose-1,6-bisphosphate 1-phosphohydrolase (R00762), EC 3.1.3.11
   H2O, water + Fructose 1,6-bisphosphate → Orthophosphate + 2 H+, proton + D-Fructose 6-phosphate  (chloroplast)
   Genes: LOC115698108 or lcl_NC_044378.1_prot_XP_030481141.1_676

3. ATP:D-fructose-6-phosphate 1-phosphotransferase (R00756), EC 2.7.1.11
   Adenosine 5-triphosphate + H+, proton + D-Fructose 6-phosphate → Adenosine 5-diphosphate + Fructose 1,6-bisphosphate  (chloroplast)
   Genes: LOC115705137 or LOC115714214 or lcl_NC_044371.1_prot_XP_030488236.1_143

4. ATP:3-phospho-D-glycerate 1-phosphotransferase (R01512), EC 2.7.2.3
   Adenosine 5-triphosphate + 3-Phosphoglycerate ⇌ Adenosine 5-diphosphate + 3-Phospho-D-glyceroyl phosphate  (chloroplast)

5. Pyr kinase (PyrK_h), EC 2.7.1.40
   Adenosine 5-diphosphate + Phosphoenolpyruvate + H+, proton → Adenosine 5-triphosphate + Pyruvate  (chloroplast)
   Genes: (At1g32440 and At3g22960) or (At3g22960 and (lcl_NC_044374.1_prot_XP_030500475.1_668 or lcl_NC_044374.1_prot_XP_030500791.1_676))

6. ATP:pyruvate,water phosphotransferase (R00199), EC 2.7.9.2
   H2O, water + Adenosine 5-triphosphate + Pyruvate → Orthophosphate + Adenosine 5-monophosphate + Phosphoenolpyruvate + 2 H+, proton  (chloroplast)
   Genes: GRMZM2G412611_T01.CDS
   Note: Evidence and GPR from Uniprot or BRENDA

7. D-glyceraldehyde-3-phosphate:NAD+ oxidoreductase (phosphorylating) (R01061), EC 1.2.1.12, 1.2.1.59
   NAD+ + Orthophosphate + Glyceraldehyde 3-phosphate ⇌ NADH + H+, proton + 3-Phospho-D-glyceroyl phosphate  (chloroplast)
   Genes: LOC115705493 or lcl_NC_044371.1_prot_XP_030488692.1_2150

8. D-fructose-1,6-bisphosphate D-glyceraldehyde-3-phosphate-lyase (glycerone-phosphate-forming) (R01068), EC 4.1.2.13
   Fructose 1,6-bisphosphate ⇌ 4 H+, proton + Dihydroxyacetone phosphate + Glyceraldehyde 3-phosphate  (chloroplast)
   Genes: LOC115712502 or LOC115724972 or lcl_NC_044373.1_prot_XP_030496648.1_117 or lcl_NC_044377.1_prot_XP_030510219.1_2338

9. D-glyceraldehyde-3-phosphate aldose-ketose-isomerase (R01015), EC 5.3.1.1
   Glyceraldehyde 3-phosphate ⇌ Dihydroxyacetone phosphate  (chloroplast)
   Genes: LOC115704378 or lcl_NC_044370.1_prot_XP_030487452.1_1553

10. alpha-D-Glucose 6-phosphate ketol-isomerase (R02740), EC 5.3.1.9
   alpha-D-Glucose 6-phosphate ⇌ D-Fructose 6-phosphate  (chloroplast)
   Genes: LOC115709294 or LOC115711259 or lcl_NC_044370.1_prot_XP_030495459.1_2503